NAD metabolism in Streptococcus pneumoniae 2080076
Subsystem of AGORA2 Streptococcus pneumoniae 2080076, a genome-scale metabolic model of Streptococcus pneumoniae 2080076, version 2.01. It holds 11 reactions and 9 genes.

- ATP + NAD+ => ADP + H+ + NADP+ in the cytosol. NAD Kinase (EC 2.7.1.23), encoded by AMCSP16_RS08135.
- dTTP + NAD+ => dTDP + H+ + NADP+ in the cytosol. NAD kinase (dTTP) (EC 2.7.1.23), encoded by AMCSP16_RS08135.
- 2 H+ + 5-Phospho-alpha-D-ribose 1-diphosphate + quinolinate(2-) => CO2 + Nicotinate D-ribonucleotide + Diphosphate in the cytosol. Nicotinate-Nucleotide Diphosphorylase (Carboxylating) (EC 2.4.2.19), encoded by 914144.3.1876.peg.
- ATP + H+ + Nicotinate D-ribonucleotide => Deamino-NAD+ + Diphosphate in the cytosol. Nicotinate-Nucleotide Adenylyltransferase (EC 2.7.7.1, 2.7.7.18), encoded by 914144.3.1626_4.peg.
- ATP + Deamino-NAD+ + Ammonium => AMP + H+ + NAD+ + Diphosphate in the cytosol. NAD synthase (nh3) (EC 6.3.1.5, 6.3.5.1), encoded by 914144.3.1315.peg.
- 5,6-Dimethylbenzimidazole + Nicotinate D-ribonucleotide => N1-(5-Phospho-alpha-D-ribosyl)-5,6-dimethylbenzimidazole + H+ + Nicotinate in the cytosol. Nicotinate-nucleotide dimethylbenzimidazole phosphoribosyltransferase (EC 2.4.2.21), no gene assigned.
- H+ + Nicotinate + 5-Phospho-alpha-D-ribose 1-diphosphate => Nicotinate D-ribonucleotide + Diphosphate in the cytosol. NAPRTase (EC 2.4.2.11), encoded by AMCSP16_RS09425.
- H+ + Nicotinate + alpha-D-Ribose 1-phosphate <=> Nicotinate D-ribonucleoside + phosphate in the cytosol. nucleotide phosphatase (EC 2.4.2.1), encoded by AMCSP16_RS06800 or AMCSP16_RS06820.
- Hydrogen peroxide + H+ + NADH => 2 H2O + NAD+ in the cytosol. NADH peroxidase, encoded by AMCSP16_RS09660.
- phosphate + N-Ribosylnicotinamide <=> H+ + Nicotinamide + alpha-D-Ribose 1-phosphate in the cytosol. Purine-Nucleoside Phosphorylase (EC 2.4.2.-, 2.4.2.1), encoded by (AMCSP16_RS06800 or AMCSP16_RS06820) or AMCSP16_RS06800.
- H2O + Nicotinamide => Nicotinate + Ammonium in the cytosol. nicotinamidase (EC 3.5.1.19), encoded by AMCSP16_RS10205.

Genes: AMCSP16_RS08135, 914144.3.1315.peg, AMCSP16_RS09425, AMCSP16_RS10205, 914144.3.1626_4.peg, 914144.3.1876.peg, AMCSP16_RS06800, AMCSP16_RS06820, AMCSP16_RS09660